One subsystem of Path2Models BMID000000141687, a genome-scale metabolic model of Rubrobacter xylanophilus (strain DSM 9941 / NBRC 16129): 12 reactions and 19 genes.
The model assigns no subsystems; reactions are grouped by the KEGG pathway of their KEGG reaction, so a group may be only a fragment of its pathway. Arrows are two-way because the pipeline did not curate directions.

1. 4-aminobutanal:NAD+ 1-oxidoreductase, EC 1.2.1.-, 1.2.1.19, 1.2.1.3
   H2O + 4-ammoniobutanal + NAD(+) <-> 2 H(+) + NADH(2-) + 4-aminobutanoate  (intracellular)
   Genes: Rxyl_0544 or Rxyl_2925
   KEGG R02549

2. 3-Oxopropanoate:NAD+ oxidoreductase (decarboxylating, CoA-acetylating), EC 1.2.1.-, 1.2.1.18, 1.2.1.27
   CoA + 3-oxopropanoate + NAD(+) <-> NADH(2-) + CO(2) + acetyl-CoA(4-)  (intracellular)
   Genes: Rxyl_1716
   KEGG R00705

3. 3-Oxopropanoate:NADP+ oxidoreductase (decarboxylating, CoA-acetylating), EC 1.2.1.-, 1.2.1.18
   CO(2) + acetyl-CoA(4-) + NADPH <-> CoA + 3-oxopropanoate + NADP(+)  (intracellular)
   Genes: Rxyl_1716
   KEGG R00706

4. beta-alanine:2-oxoglutarate aminotransferase, EC 2.6.1.19, 2.6.1.55
   3-oxopropanoate + L-glutamate <-> beta-alanine zwitterion + 2-oxoglutarate  (intracellular)
   Genes: Rxyl_2903 or MetaCyc_GH8O_2965_MONOMER
   KEGG R00908

5. (R)-Pantoate:beta-alanine ligase (AMP-forming), EC 6.3.2.1
   H(+) + diphosphate(3-) + AMP + (R)-pantothenate <-> beta-alanine zwitterion + ATP + (R)-pantoate  (intracellular)
   Genes: Rxyl_2469 or MetaCyc_GH8O_2524_MONOMER
   KEGG R02473

6. 3-aminopropanal:NAD+ oxidoreductase, EC 1.2.1.-, 1.2.1.19, 1.2.1.3, 1.2.1.5, 1.2.1.8
   H2O + 3-ammoniopropanal + NAD(+) <-> 2 H(+) + NADH(2-) + beta-alanine zwitterion  (intracellular)
   Genes: Rxyl_0544 or Rxyl_2925
   KEGG R00904

7. L-Alanine:3-oxopropanoate aminotransferase, EC 2.6.1.18
   3-oxopropanoate + L-alanine zwitterion <-> beta-alanine zwitterion + pyruvate  (intracellular)
   Genes: Rxyl_2903
   KEGG R00907

8. N-Carbamoyl-beta-alanine amidohydrolase, EC 3.5.1.6
   2 H(+) + H2O + N-carbamoyl-beta-alaninate <-> CO(2) + beta-alanine zwitterion + NH4(+)  (intracellular)
   KEGG R00905

9. 5,6-Dihydrouracil:NADP+ oxidoreductase, EC 1.3.1.1, 1.3.1.2
   H(+) + uracil + NADPH <-> NADP(+) + 5,6-dihydrouracil  (intracellular)
   KEGG R00978

10. 5,6-Dihydrouracil amidohydrolase, EC 3.5.2.2
   H2O + 5,6-dihydrouracil <-> H(+) + N-carbamoyl-beta-alaninate  (intracellular)
   Genes: Rxyl_0219 or Rxyl_0358 or Rxyl_2746 or MetaCyc_GH8O_1884_MONOMER or MetaCyc_GH8O_222_MONOMER or MetaCyc_GH8O_363_MONOMER or MetaCyc_GH8O_2805_MONOMER
   KEGG R02269

11. Propanoyl-CoA:(acceptor) 2,3-oxidoreductase, EC 1.3.8.7, 1.3.99.3
   H(+) + propionyl-CoA(4-) + FAD <-> H(+) + FADH2 + acryloyl-CoA(4-)  (intracellular)
   Genes: Rxyl_2278 or Rxyl_2418 or Rxyl_2735
   KEGG R00924

12. 3-Hydroxypropionyl-CoA hydro-lyase, EC 4.2.1.116, 4.2.1.17
   H2O + acryloyl-CoA(4-) <-> 3-hydroxypropanoyl-CoA(4-)  (intracellular)
   Genes: Rxyl_2453 or MetaCyc_GH8O_1723_MONOMER
   KEGG R03045

Genes: Rxyl_0219, Rxyl_0358, Rxyl_2746, MetaCyc_GH8O_1884_MONOMER, MetaCyc_GH8O_222_MONOMER, MetaCyc_GH8O_363_MONOMER, MetaCyc_GH8O_2805_MONOMER, Rxyl_0544, Rxyl_2925, Rxyl_2278, Rxyl_2418, Rxyl_2735, Rxyl_2453, MetaCyc_GH8O_1723_MONOMER, Rxyl_1716, Rxyl_2903, MetaCyc_GH8O_2965_MONOMER, Rxyl_2469, MetaCyc_GH8O_2524_MONOMER

Subsystem: beta-Alanine metabolism